Pathway: Amino sugar and nucleotide sugar metabolism - Deinococcus sp. D7000
KEGG pathway deid00520
Organism: Deinococcus sp. D7000 (Prokaryotes > Bacteria > Deinococcota > Deinococcus)
Derived from the reference map by orthology, which does not show that the pathway is active here.
Only part of this genome's gene assignments is listed here.
Class: Metabolism > Glycan biosynthesis and metabolism

UDP-MurNAc biosynthesis, Fru-6P => UDP-MurNAc (module M00995, complete in this genome):
1. D-Fructose 6-phosphate => D-Glucosamine 6-phosphate. L-Glutamine + D-Fructose 6-phosphate <=> L-Glutamate + D-Glucosamine 6-phosphate (R00768, EC 2.6.1.16). Catalysed by glutamine---fructose-6-phosphate transaminase (isomerizing): glmS (HLB42_13130), HLB42_17525, HLB42_19130.
2. D-Glucosamine 6-phosphate <=> alpha-D-Glucosamine 1-phosphate. alpha-D-Glucosamine 1-phosphate <=> D-Glucosamine 6-phosphate (R02060, EC 5.4.2.10). Catalysed by phosphoglucosamine mutase: HLB42_10470.
3. alpha-D-Glucosamine 1-phosphate => N-Acetyl-alpha-D-glucosamine 1-phosphate. Acetyl-CoA + alpha-D-Glucosamine 1-phosphate <=> CoA + N-Acetyl-alpha-D-glucosamine 1-phosphate (R05332, EC 2.3.1.157). Catalysed by bifunctional UDP-N-acetylglucosamine pyrophosphorylase / glucosamine-1-phosphate N-acetyltransferase: glmU (HLB42_11655).
4. N-Acetyl-alpha-D-glucosamine 1-phosphate => UDP-N-acetyl-alpha-D-glucosamine. UTP + N-Acetyl-alpha-D-glucosamine 1-phosphate <=> Diphosphate + UDP-N-acetyl-alpha-D-glucosamine (R00416, EC 2.7.7.23). Catalysed by bifunctional UDP-N-acetylglucosamine pyrophosphorylase / glucosamine-1-phosphate N-acetyltransferase: glmU.
5. UDP-N-acetyl-alpha-D-glucosamine => UDP-N-acetyl-3-(1-carboxyvinyl)-D-glucosamine. Phosphoenolpyruvate + UDP-N-acetyl-alpha-D-glucosamine <=> UDP-N-acetyl-3-(1-carboxyvinyl)-D-glucosamine + Orthophosphate (R00660, EC 2.5.1.7). Catalysed by UDP-N-acetylglucosamine 1-carboxyvinyltransferase: murA (HLB42_09400).
6. UDP-N-acetyl-3-(1-carboxyvinyl)-D-glucosamine => UDP-N-acetylmuramate. UDP-N-acetylmuramate + NAD+ <=> UDP-N-acetyl-3-(1-carboxyvinyl)-D-glucosamine + NADH + H+ (R03191, EC 1.3.1.98). Catalysed by UDP-N-acetylmuramate dehydrogenase: HLB42_04290. Alternatively: UDP-N-acetylmuramate + NADP+ <=> UDP-N-acetyl-3-(1-carboxyvinyl)-D-glucosamine + NADPH + H+ (R03192, EC 1.3.1.98). Catalysed by UDP-N-acetylmuramate dehydrogenase: HLB42_04290.

UDP-Gal biosynthesis, Gal => UDP-Gal (module M00554, complete in this genome):
1. alpha-D-Galactose => alpha-D-Galactose 1-phosphate. ATP + alpha-D-Galactose <=> ADP + alpha-D-Galactose 1-phosphate (R01092, EC 2.7.1.6). Catalysed by galactokinase: galK (HLB42_01685).
2. alpha-D-Galactose 1-phosphate <=> UDP-alpha-D-galactose. UDP-glucose + alpha-D-Galactose 1-phosphate <=> D-Glucose 1-phosphate + UDP-alpha-D-galactose (R00955, EC 2.7.7.12). Catalysed by UDPglucose--hexose-1-phosphate uridylyltransferase: galT (HLB42_01690).

UDP-Galf biosynthesis, UDP-Glc => UDP-Galf (module M01004, complete in this genome):
1. UDP-glucose <=> UDP-alpha-D-galactose (R00291, EC 5.1.3.2). Catalysed by UDP-glucose 4-epimerase: galE (HLB42_05980), galE (HLB42_12525), HLB42_13480.
2. UDP-alpha-D-galactose <=> UDP-alpha-D-galactofuranose (R00505, EC 5.4.99.9). Catalysed by UDP-galactopyranose mutase: glf (HLB42_19230).

UDP-Glc biosynthesis, Glc => UDP-Glc (module M00549, partly present):
1. alpha-D-Glucose => alpha-D-Glucose 6-phosphate. ATP + alpha-D-Glucose <=> ADP + alpha-D-Glucose 6-phosphate (R01786, EC 2.7.1.2). Catalysed by glucokinase: HLB42_00560. Alternatively: Polyphosphate + alpha-D-Glucose <=> Polyphosphate + alpha-D-Glucose 6-phosphate (R02189, EC 2.7.1.63). Catalysed by polyphosphate glucokinase: HLB42_09925.
2. alpha-D-Glucose 6-phosphate <=> D-Glucose 1-phosphate. D-Glucose 1-phosphate <=> alpha-D-Glucose 6-phosphate (R00959, EC 5.4.2.2). Catalysed by phosphoglucomutase: HLB42_09130.
3. D-Glucose 1-phosphate <=> UDP-glucose. Reaction R00289.

UDP-Xyl/L-Ara biosynthesis, UDP-Glc => UDP-Xyl => UDP-L-Ala (module M00997, partly present):
1. UDP-glucose => UDP-glucuronate. UDP-glucose + H2O + 2 NAD+ <=> UDP-glucuronate + 2 NADH + 2 H+ (R00286, EC 1.1.1.22). Catalysed by UDPglucose 6-dehydrogenase: HLB42_15270.
2. UDP-glucuronate => UDP-D-xylose. UDP-glucuronate <=> UDP-D-xylose + CO2 (R01384, EC 4.1.1.35). Catalysed by UDP-glucuronate decarboxylase: HLB42_15265.
3. UDP-D-xylose <=> UDP-L-arabinose. Reaction R01473.

GDP-Man biosynthesis, Fru-6P => GDP-Man (module M01000, partly present):
1. D-Fructose 6-phosphate <=> D-Mannose 6-phosphate. D-Mannose 6-phosphate <=> D-Fructose 6-phosphate (R00772, EC 5.3.1.8). Catalysed by mannose-6-phosphate isomerase: HLB42_13640.
2. D-Mannose 6-phosphate <=> D-Mannose 1-phosphate. Reaction R01818.
3. D-Mannose 1-phosphate <=> GDP-mannose. GTP + D-Mannose 1-phosphate <=> Diphosphate + GDP-mannose (R00885, EC 2.7.7.13). Catalysed by mannose-1-phosphate guanylyltransferase: HLB42_13230.

Further reactions:
* 1,6-Anhydro-N-acetyl-beta-muramate => N-Acetylmuramic acid 6-phosphate. ATP + 1,6-Anhydro-N-acetyl-beta-muramate + H2O <=> ADP + N-Acetylmuramic acid 6-phosphate (R12755, EC 2.7.1.170). Catalysed by anhydro-N-acetylmuramic acid kinase: HLB42_19085.
* D-Glucosamine 6-phosphate => D-Fructose 6-phosphate. D-Glucosamine 6-phosphate + H2O <=> D-Fructose 6-phosphate + Ammonia (R00765, EC 3.5.99.6). Catalysed by glucosamine-6-phosphate deaminase: HLB42_05635.
* UDP-N-acetyl-alpha-D-glucosamine <=> UDP-N-acetyl-D-mannosamine (R00420, EC 5.1.3.14). Catalysed by UDP-N-acetylglucosamine 2-epimerase (non-hydrolysing): wecB (HLB42_08065).
* N-Acetyl-D-mannosamine => N-Acetyl-D-mannosamine 6-phosphate. ATP + N-Acetyl-D-mannosamine <=> ADP + N-Acetyl-D-mannosamine 6-phosphate (R02705, EC 2.7.1.60). Catalysed by N-acylmannosamine kinase: HLB42_19750.
* N-Acetyl-D-mannosamine 6-phosphate <=> N-Acetyl-D-glucosamine 6-phosphate. N-Acetyl-D-glucosamine 6-phosphate <=> N-Acetyl-D-mannosamine 6-phosphate (R02087, EC 5.1.3.9). Catalysed by N-acylglucosamine-6-phosphate 2-epimerase: HLB42_17545.
* N-Acetyl-D-glucosamine 6-phosphate => D-Glucosamine 6-phosphate. N-Acetyl-D-glucosamine 6-phosphate + H2O <=> D-Glucosamine 6-phosphate + Acetate (R02059, EC 3.5.1.25). Catalysed by N-acetylglucosamine-6-phosphate deacetylase: nagA (HLB42_19730).
* Chitobiose => N-Acetyl-D-glucosamine. Chitobiose + H2O <=> 2 N-Acetyl-D-glucosamine (R00022, EC 3.2.1.52). Catalysed by beta-N-acetylhexosaminidase: nagZ (HLB42_02235), nagZ (HLB42_07375); hexosaminidase: HLB42_07365.
* N-Acetylmuramic acid 6-phosphate <=> N-Acetyl-D-glucosamine 6-phosphate. (R)-Lactate + N-Acetyl-D-glucosamine 6-phosphate <=> N-Acetylmuramic acid 6-phosphate + H2O (R08555, EC 4.2.1.126). Catalysed by N-acetylmuramic acid 6-phosphate etherase: murQ (HLB42_19120).
* alpha-D-Glucose 6-phosphate <=> beta-D-Fructose 6-phosphate (R02740, EC 5.3.1.9). Catalysed by glucose-6-phosphate isomerase: pgi (HLB42_13285).
* alpha-D-Glucose 6-phosphate <=> D-Fructose 6-phosphate (R13199, EC 5.3.1.9). Catalysed by glucose-6-phosphate isomerase: pgi.
* D-Glucose 1-phosphate <=> ADP-glucose. ATP + D-Glucose 1-phosphate <=> Diphosphate + ADP-glucose (R00948, EC 2.7.7.27). Catalysed by glucose-1-phosphate adenylyltransferase: glgC (HLB42_03955).
* D-Glucose 1-phosphate => dTDP-glucose. dTTP + D-Glucose 1-phosphate <=> Diphosphate + dTDP-glucose (R02328, EC 2.7.7.24). Catalysed by glucose-1-phosphate thymidylyltransferase: rfbA (HLB42_12540), HLB42_13235.
* 1,4-beta-D-Xylan => D-Xylose. D-Xylose + 1,4-beta-D-Xylan <=> 1,4-beta-D-Xylan + H2O (R01433, EC 3.2.1.37). Catalysed by xylan 1,4-beta-xylosidase: HLB42_08345.
* UDP-L-arabinose <=> UDP-L-arabinofuranose (R09009, EC 5.4.99.9). Catalysed by UDP-galactopyranose mutase: glf.
* D-Fructose => D-Fructose 6-phosphate. ATP + D-Fructose <=> ADP + D-Fructose 6-phosphate (R00760, EC 2.7.1.4). Catalysed by fructokinase: HLB42_15030.

Modules complete in this genome:
* UDP-Gal biosynthesis, Gal => UDP-Gal (M00554)
* UDP-GlcNAc biosynthesis, prokaryotes, Fru-6P => UDP-GlcNAc (M00909)
* UDP-MurNAc biosynthesis, Fru-6P => UDP-MurNAc (M00995)
* UDP-Galf biosynthesis, UDP-Glc => UDP-Galf (M01004)
